Valine, leucine and isoleucine degradation in Thermosipho africanus (strain TCF52B)
Subsystem of Path2Models BMID000000140764, a genome-scale metabolic model of Thermosipho africanus (strain TCF52B). It holds 15 reactions and 22 genes.
The model assigns no subsystems; reactions are grouped by the KEGG pathway of their KEGG reaction, so a group may be only a fragment of its pathway. Arrows are two-way because the pipeline did not curate directions.

1. Acetyl-CoA:acetyl-CoA C-acetyltransferase, EC 2.3.1.16, 2.3.1.9
   CoA + acetoacetyl-CoA(4-) <=> 2 acetyl-CoA(4-)  (intracellular)
   Genes: THA_1440

2. (R)-Methylmalonyl-CoA CoA-carbonylmutase, EC 5.4.99.2
   succinyl-CoA(5-) <=> (R)-methylmalonyl-CoA(5-)  (intracellular)
   Genes: THA_1415 or THA_155

3. 2-methylpropanoyl-CoA:(acceptor) 2,3-oxidoreductase, EC 1.3.8.1, 1.3.8.7, 1.3.99.-, 1.3.99.12
   AH2 + methacrylyl-CoA <=> isobutyryl-CoA + an oxidized electron acceptor  (intracellular)
   Genes: THA_730

4. (S)-2-methylbutanoyl-CoA:acceptor 2,3-oxidoreductase, EC 1.3.8.1, 1.3.8.7, 1.3.99.12, 1.3.99.2, 1.3.99.3
   AH2 + 2-methylbut-2-enoyl-CoA <=> 2-methylbutanoyl-CoA + an oxidized electron acceptor  (intracellular)
   Genes: THA_730

5. (S)-2-methylbutanoyl-CoA:enzyme N6-(dihydrolipoyl)lysine S-(2-methylbutanoyl)transferase, EC 2.3.1.168
   dihydrolipoylprotein + 2-methylbutanoyl-CoA <=> CoA + [Dihydrolipoyllysine-residue (2-methylpropanoyl)transferase] S-(2-methylbutanoyl)dihydrolipoyllysine  (intracellular)
   Genes: THA_55

6. R07604, EC 1.2.4.4
   H(+) + [Dihydrolipoyllysine-residue (2-methylpropanoyl)transferase] S-(2-methylbutanoyl)dihydrolipoyllysine + Thiamine diphosphate <=> 2-Methyl-1-hydroxybutyl-TPP + Enzyme N6-(lipoyl)lysine  (intracellular)
   Genes: THA_55

7. R07603, EC 1.2.4.4
   2 H(+) + (S)-3-methyl-2-oxovalerate + Thiamine diphosphate <=> CO(2) + 2-Methyl-1-hydroxybutyl-TPP  (intracellular)
   Genes: THA_55

8. 3-methyl-2-oxobutanoate:ferredoxin oxidoreductase (decarboxylating;CoA-2-methylpropanoylating), EC 1.2.7.7
   H(+) + CO(2) + reduced ferredoxin + isobutyryl-CoA <=> CoA + oxidized ferredoxin + 3-methyl-2-oxobutanoate  (intracellular)
   Genes: MetaCyc_GJOH_343_MONOMER

9. L-Valine:2-oxoglutarate aminotransferase, EC 2.6.1.42, 2.6.1.6
   3-methyl-2-oxobutanoate + L-glutamate <=> L-valine zwitterion + 2-oxoglutarate  (intracellular)
   Genes: THA_913 or MetaCyc_GJOH_939_MONOMER

10. L-Isoleucine:2-oxoglutarate aminotransferase, EC 2.6.1.42, 2.6.1.67
   2-oxoglutarate + L-isoleucine zwitterion <=> (S)-3-methyl-2-oxovalerate + L-glutamate  (intracellular)
   Genes: THA_913 or MetaCyc_GJOH_939_MONOMER

11. L-Isoleucine:oxygen oxidoreductase (deaminating), EC 1.4.3.2
   H2O + L-isoleucine zwitterion + dioxygen <=> NH4(+) + hydrogen peroxide + (S)-3-methyl-2-oxovalerate  (intracellular)
   Genes: THA_913

12. L-leucine:NAD+ oxidoreductase (deaminating), EC 1.4.1.9
   H(+) + NADH(2-) + NH4(+) + 4-methyl-2-oxopentanoate <=> L-leucine zwitterion + H2O + NAD(+)  (intracellular)
   Genes: THA_913

13. L-Leucine:2-oxoglutarate aminotransferase, EC 2.6.1.42, 2.6.1.6, 2.6.1.67
   4-methyl-2-oxopentanoate + L-glutamate <=> L-leucine zwitterion + 2-oxoglutarate  (intracellular)
   Genes: THA_913 or MetaCyc_GJOH_939_MONOMER

14. enzyme N6-(dihydrolipoyl)lysine:NAD+ oxidoreductase, EC 1.8.1.4
   H(+) + NADH(2-) + Enzyme N6-(lipoyl)lysine <=> dihydrolipoylprotein + NAD(+)  (intracellular)
   Genes: THA_55 or THA_190 or THA_191 or THA_1977 or THA_1978 or THA_334 or THA_335 or THA_336 or THA_337 or THA_96 or THA_97 or THA_518 or THA_519 or THA_520 or THA_521

15. L-Valine:NAD+ oxidoreductase(deaminating), EC 1.4.1.23, 1.4.1.9
   H(+) + NADH(2-) + NH4(+) + 3-methyl-2-oxobutanoate <=> L-valine zwitterion + H2O + NAD(+)  (intracellular)
   Genes: THA_913